Pathway: Nucleotide excision repair - Burkholderia gladioli BSR3
KEGG pathway bgd03420
Organism: Burkholderia gladioli BSR3 (Prokaryotes > Bacteria > Betaproteobacteria > Burkholderia)
The steps and any description are KEGG's general ones. This genome's genes are matched to them by orthology.
Only part of this genome's gene assignments is listed here.
Class: Genetic Information Processing > Replication and repair

[Genes]
- bgla_1g17460: Superfamily I DNA and RNA helicase [K03657; EC 5.6.2.4]
- bgla_1g10610: excinuclease ABC subunit C [K03703]
